Exchange and demand reactions in an organism or community that the file does not name
Subsystem of SRR9274667.asm1 (Gibbons-Lab/2021_microbiome_course_data), a genome-scale metabolic model of an organism or community that the file does not name. It holds 265 reactions.

Boundary reactions, cytosol, leaves the system: 2-Octaprenyl-6-hydroxyphenol; P-Cresol; S-Adenosyl-4-methylthio-2-oxobutanoate; Siroheme.

Boundary reactions, extracellular space, both ways: (S)-Propane-1,2-diol; 2',3'-Cyclic AMP; 2',3'-Cyclic CMP; 2',3'-Cyclic GMP; 2',3'-Cyclic UMP; 2,5-diketo-D-gluconate; 2-Aminoethylphosphonate; 2-Dehydro-D-gluconate; N 2 methyl 3 5 dinitrophenyl 4 methyl 3 5 dinitroaniline; 2 methylpropanoic acid; 2-Phosphoglycolate; N N bis 3 5 dinitrotolyl amine; 3 AMP; 3 CMP; 3-Methylbutanoic acid; 3 methylbutanoic acid; 3 UMP; 4-Aminobutanoate; 4-Amino-5-hydroxymethyl-2-methylpyrimidine; 4-Hydroxy-benzyl alcohol; Trans 4 Hydroxy L proline; 4 Oxopentanoate; 5-Dehydro-D-gluconate; 5'-deoxyribose; L-alanine-D-glutamate-meso-2,6-diaminoheptanedioate; L-alanine-D-glutamate; L-alanine-L-glutamate; Alpha L Arabinan; L-Cysteate; 3 hydroxyheptanoic acid; 3 Hydroxy 7 phenylheptanoic acid; 3 Hydroxy 6 phenylhexanoic acid; 3 Hydroxy 8 phenyloctanoic acid; 3 Hydroxy 5 phenylpentanoic acic; 3 Hydroxypentanoic acid; 4-aminobenzoate-glutamate; Acetaldehyde; N-Acetyl-D-glucosamine; N-Acetyl-L-glutamate; R Acetoin; Acetamide; Ala L asp L; Ala L glu L; Ala-L-Thr-L; D-Alanine; L-Alanine; Ala-Gln; Ala-His; Ala-Leu; L-alanylglycine; Alginate 5 units of D mannuronate completelly acetylated; Allantoin; N-Acetyl-D-glucosamine(anhydrous)N-Acetylmuramic acid; L-Arabinose; Alpha-L-Arabinan (3 subunits); L-Arginine; L-Asparagine; L-Aspartate; Biotin; Butyrate (n-C4:0); Benzoate; Calcium; L-Carnosine; Cellobiose; Cys Gly; Choline; Choline sulfate; Citrate; Chloride; Carboxymycobactin T (R=8 carbon, final carbon is carboxyl group); CO2; Carbon monoxide; Co2+; L-Carnitine; Cytosine; Copper; L-Cysteine; 2,3-dihydroxybenzoate; DAMP; Decanoate (n-C10:0); DCMP; DGMP; 4,5-dihydroxy-2,3-pentanedione; DIMP C10H12N4O7P; Deoxyribose; DTMP; DUMP; 1-deoxy-D-xylulose; Enterochelin; Ethanolamine; Formaldehyde; Fe2+; Iron (Fe3+); Fe(III)dicitrate; 2-3-dihydroxybenzoylserine trimer-Fe-III; Ferrypyoverdine P putida KT2440 specific; Fe-enterobactin; Folate; D-Fructose; L-Fucose; Fumarate; Sn-Glycero-3-phosphocholine; Glycerophosphoglycerol; Glycerophosphoserine; Beta D-Galactose; D-Galactose; D-Galactarate; D Galactarate; Galactitol; D-Galacturonate; Glycolaldehyde; D-Glucose; Glucomannan (n=4 repeat units, glc beta-1,4 man); Glucomannan (n=6 repeat units, glc beta-1,4 man); D-Glucuronate; L-Glutamine; L-Glutamate; Beta-1,3/1,4-glucan (Barley, n=4, Glc beta1->3,4 Glc); Beta-1,3/1,4-glucan (Barley, n=6, Glc beta1->3,4 Glc); Gly asn L; Gly asp L; Gly-Cys; Glycine; Gly-Gln; Gly glu L; Gly-Leu; Gly-Met; Gly-Phe; Gly pro L C7H12N2O3; Gly-Tyr; Glycine betaine; Glycerol 2-phosphate; Glycerol 3-phosphate; Glycerol; Glycine-glycine-glutamine tripeptide; Reduced glutathione; Guanine; H2O; Hydrogen sulfide; H+; Hydroxylamine; Bicarbonate; L-Histidine; Heptanoate; Hexanoate (n-C6:0); Isobutanol; L-Isoleucine; Indole; Myo-Inositol; Iron bound extracellular staphyloferrin A.

Boundary reactions, extracellular space, both ways: Iron bound extracellular staphyloferrin B; Potassium; L-Lactate; Lactose; L-Leucine; Laminaribiose; L-Lysine; Lysine-glutamine-glycine tripeptide; L-Lyxose; M-Xylene; D-Malate; L-Malate; Maltose; Maltohexaose; D-Mannose; 2(alpha-D-Mannosyl)-D-glycerate; Mannotetraose; Methanol; Met L ala L C8H16N2O3S; D-Methionine; L-Methionine; 1-O-methyl-Beta-D-glucuronate; L methionine R oxide; L Methionine S oxide; L-methionine-R-sulfoxide; L-Methionine Sulfoxide; Magnesium; Manganese; Molybdate; Methanesulfonate; Nitrogen; Ammonium; Nitrite; Nitrate; Nitric oxide; O2; Octadecenoate (n-C18:1); Octanoate (n-C8:0); Ornithine; Oxalate; P-methyltoluene; Phenylacetaldehyde; Phenylethyl alcohol; Phenethylamine; L-Phenylalanine; 7 Phenylheptanoic acid; 6 Phenylhexanoic acid; Protoheme; 8 Phenyloctanoic acid; 5 phenylvaleric acid; Phosphate; Pimelate; Propanoyl phosphate; Diphosphate; Phosphonate; L-Proline; L-Prolinylglycine; O-Phospho-L-serine; Pentanoate; Putrescine; Pyoverdine P putida specific; Alpha-D-Ribose 5-phosphate; Raffinose; D-Ribose; Riboflavin C17H20N4O6; L-Rhamnose; Sulfur; Salicylate; Salmochelin-S2-Fe-III; Salmochelin-S4; Salmochelin-S4-Fe-III; Salmochelin-SX; D-Sorbitol; Selenate; D-Serine; L-Serine; Serine-glutamine-glycine tripeptide; Siroheme; Selenite; Sulfite; Sulfate; Spermidine; Staphyloferrin A; Staphyloferrin B; Succinate; Sucrose; D-tartrate; Taurine; Tetrathionate; Thiamin; L-Threonine; L-Threonine O-3-phosphate; Thymine; Trimethylamine; 2 4 6 Trinitrotoluene; Toluene; Trehalose; L-Tryptophan; L-Tyrosine; Undecaprenyl diphosphate; Undecaprenyl phosphate; UDPglucose; Uracil; Urea; L-Valine; Xanthosine 5'-phosphate; Xylotriose; D-Xylose; Xylan (4 backbone units, 1 glcur side chain); Xylobiose; Zinc.